One subsystem of Pseudomonas_E_sp__S36_bc31__testmultiplegenomes_RAST_fbamodel_SEED_model (TheMEMOLab/SalmonMicrobialGenomeAtlas_SMGA), a genome-scale metabolic model of an organism or community that the file does not name: 31 reactions and 59 genes.
The model file names no subsystems; reactions are grouped by the subsystem or pathway that their identifiers have in BiGG, VMH, KEGG or MetaCyc, so a group may be only a fragment of its pathway.

reaction | equation | compartment | EC | gene rule | PMID
ATP:L-aspartate 4-phosphotransferase | ATP + L-Aspartate ⇌ ADP + 4-Phospho-L-aspartate | cytosol_0 | 2.7.2.4 | Pseudomonas_E_sp._S36_bc31__testmultiplegenomes.RAST.CDS.5783 | -
L-Aspartate-4-semialdehyde:NADP+ oxidoreductase (phosphorylating) | NADPH + H+ + 4-Phospho-L-aspartate → NADP + Phosphate + L-Aspartate4-semialdehyde | cytosol_0 | 1.2.1.11 | Pseudomonas_E_sp._S36_bc31__testmultiplegenomes.RAST.CDS.2112 or Pseudomonas_E_sp._S36_bc31__testmultiplegenomes.RAST.CDS.2816 | -
L-Homoserine:NAD+ oxidoreductase | NAD + L-Homoserine ⇌ NADH + H+ + L-Aspartate4-semialdehyde | cytosol_0 | 1.1.1.3 | Pseudomonas_E_sp._S36_bc31__testmultiplegenomes.RAST.CDS.3051 | -
L-Homoserine:NADP+ oxidoreductase | NADP + L-Homoserine ⇌ NADPH + H+ + L-Aspartate4-semialdehyde | cytosol_0 | 1.1.1.3 | Pseudomonas_E_sp._S36_bc31__testmultiplegenomes.RAST.CDS.3051 | -
ATP:(R)-glycerate 3-phosphotransferase | ATP + Glycerate → ADP + H+ + 3-Phosphoglycerate | cytosol_0 | 2.7.1.31 | Pseudomonas_E_sp._S36_bc31__testmultiplegenomes.RAST.CDS.1211 | -
3-Phospho-D-glycerate:NAD+ 2-oxidoreductase | NAD + 3-Phosphoglycerate ⇌ NADH + H+ + 3-Phosphonooxypyruvate | cytosol_0 | 1.1.1.95 | Pseudomonas_E_sp._S36_bc31__testmultiplegenomes.RAST.CDS.2383 or Pseudomonas_E_sp._S36_bc31__testmultiplegenomes.RAST.CDS.1313 or Pseudomonas_E_sp._S36_bc31__testmultiplegenomes.RAST.CDS.2678 or Pseudomonas_E_sp._S36_bc31__testmultiplegenomes.RAST.CDS.1750 or Pseudomonas_E_sp._S36_bc31__testmultiplegenomes.RAST.CDS.4560 | -
3-Phosphoserine:2-oxoglutarate aminotransferase | 2-Oxoglutarate + phosphoserine ⇌ L-Glutamate + 3-Phosphonooxypyruvate | cytosol_0 | 2.6.1.52 | Pseudomonas_E_sp._S36_bc31__testmultiplegenomes.RAST.CDS.6119 | -
Sarcosine:oxygen oxidoreductase (demethylating) | H2O + O2 + Sarcosine → H2O2 + Glycine + Formaldehyde | cytosol_0 | 1.5.3.1 | Pseudomonas_E_sp._S36_bc31__testmultiplegenomes.RAST.CDS.4734 or (Pseudomonas_E_sp._S36_bc31__testmultiplegenomes.RAST.CDS.4733 and Pseudomonas_E_sp._S36_bc31__testmultiplegenomes.RAST.CDS.4735) or Pseudomonas_E_sp._S36_bc31__testmultiplegenomes.RAST.CDS.4736 | -
5,10-Methylenetetrahydrofolate:glycine hydroxymethyltransferase | H2O + Glycine + 5-10-Methylenetetrahydrofolate ⇌ L-Serine + Tetrahydrofolate | cytosol_0 | 2.1.2.1 | Pseudomonas_E_sp._S36_bc31__testmultiplegenomes.RAST.CDS.4732 or Pseudomonas_E_sp._S36_bc31__testmultiplegenomes.RAST.CDS.5093 | -
L-serine ammonia-lyase | L-Serine → NH3 + Pyruvate | cytosol_0 | 4.2.1.13, 4.3.1.17, 4.3.1.19 | ((Pseudomonas_E_sp._S36_bc31__testmultiplegenomes.RAST.CDS.4705 or Pseudomonas_E_sp._S36_bc31__testmultiplegenomes.RAST.CDS.5652 or Pseudomonas_E_sp._S36_bc31__testmultiplegenomes.RAST.CDS.3166) and (Pseudomonas_E_sp._S36_bc31__testmultiplegenomes.RAST.CDS.3166 or Pseudomonas_E_sp._S36_bc31__testmultiplegenomes.RAST.CDS.5652 or Pseudomonas_E_sp._S36_bc31__testmultiplegenomes.RAST.CDS.4705)) or (Pseudomonas_E_sp._S36_bc31__testmultiplegenomes.RAST.CDS.925 or Pseudomonas_E_sp._S36_bc31__testmultiplegenomes.RAST.CDS.4567) | -
L serine hydro lyase adding 1 C indol 3 ylglycerol 3 phosphate L tryptophan and glyceraldehyde 3 phosphate forming | L-Serine + Indoleglycerol phosphate → H2O + L-Tryptophan + Glyceraldehyde3-phosphate | cytosol_0 | 4.2.1.20 | Pseudomonas_E_sp._S36_bc31__testmultiplegenomes.RAST.CDS.4030 and Pseudomonas_E_sp._S36_bc31__testmultiplegenomes.RAST.CDS.4031 | -
L serine hydro lyase adding homocysteine L cystathionine forming | L-Serine + Homocysteine ⇌ H2O + (2R)-2-azaniumyl-4-{[(2R)-2-azaniumyl-2-carboxylatoethyl]sulfanyl}butanoate | cytosol_0 | 4.2.1.22 | Pseudomonas_E_sp._S36_bc31__testmultiplegenomes.RAST.CDS.1659 | -
S aminomethyldihydrolipoylprotein 6S tetrahydrofolate aminomethyltransferase ammonia forming | Tetrahydrofolate + S-Aminomethyldihydrolipoylprotein → NH3 + 5-10-Methylenetetrahydrofolate + Dihydrolipolprotein | cytosol_0 | 2.1.2.10 | (Pseudomonas_E_sp._S36_bc31__testmultiplegenomes.RAST.CDS.4520 or Pseudomonas_E_sp._S36_bc31__testmultiplegenomes.RAST.CDS.5654) and (Pseudomonas_E_sp._S36_bc31__testmultiplegenomes.RAST.CDS.5651 or Pseudomonas_E_sp._S36_bc31__testmultiplegenomes.RAST.CDS.4519) | -
dihydrolipoylprotein:NAD+ oxidoreductase | NAD + Dihydrolipolprotein ⇌ NADH + H+ + Lipoylprotein | cytosol_0 | 1.8.1.4 | Pseudomonas_E_sp._S36_bc31__testmultiplegenomes.RAST.CDS.4262 | -
glycine lipoylprotein oxidoreductase decarboxylating and acceptor aminomethylating | Glycine + H+ + Lipoylprotein → CO2 + S-Aminomethyldihydrolipoylprotein | cytosol_0 | 1.4.4.2 | Pseudomonas_E_sp._S36_bc31__testmultiplegenomes.RAST.CDS.4521 or Pseudomonas_E_sp._S36_bc31__testmultiplegenomes.RAST.CDS.5653 | -
glycine oxygen oxidoreductase deaminating | H2O + O2 + Glycine → NH3 + H2O2 + Glyoxalate | cytosol_0 | 1.4.3.19, 1.4.3.2, 1.4.3.3 | Pseudomonas_E_sp._S36_bc31__testmultiplegenomes.RAST.CDS.847 or Pseudomonas_E_sp._S36_bc31__testmultiplegenomes.RAST.CDS.5132 | -
L threonine acetaldehyde lyase glycine forming | L-Threonine ⇌ Glycine + Acetaldehyde | cytosol_0 | 4.1.2.5 | Pseudomonas_E_sp._S36_bc31__testmultiplegenomes.RAST.CDS.5781 or Pseudomonas_E_sp._S36_bc31__testmultiplegenomes.RAST.CDS.4730 | -
L-Allothreonine acetaldehyde-lyase | L-Allothreonine ⇌ Glycine + Acetaldehyde | cytosol_0 | 4.1.2.48, 4.1.2.49, 4.1.2.5 | Pseudomonas_E_sp._S36_bc31__testmultiplegenomes.RAST.CDS.5781 or Pseudomonas_E_sp._S36_bc31__testmultiplegenomes.RAST.CDS.4730 | -
Succinyl-CoA:glycine C-succinyl-transferase(decarboxylating) | Glycine + Succinyl-CoA + H+ → 5-Aminolevulinate + CoA + CO2 | cytosol_0 | 2.3.1.37 | unknown gene | -
Aminoacetone:oxygen oxidoreductase(deaminating)(flavin-containing) | H2O + O2 + Aminoacetone → NH3 + H2O2 + 2-Oxopropanal | cytosol_0 | 1.4.3.21, 1.4.3.4 | Pseudomonas_E_sp._S36_bc31__testmultiplegenomes.RAST.CDS.4649 or Pseudomonas_E_sp._S36_bc31__testmultiplegenomes.RAST.CDS.5245 | -
D-Glycerate:NADP+ 2-oxidoreductase | NADP + Glycerate ⇌ NADPH + H+ + Hydroxypyruvate | cytosol_0 | 1.1.1.79, 1.1.1.81 | Pseudomonas_E_sp._S36_bc31__testmultiplegenomes.RAST.CDS.3149 | -
D Glycerate NAD plus 2 oxidoreductase | NAD + Glycerate ⇌ NADH + H+ + Hydroxypyruvate | cytosol_0 | 1.1.1.26, 1.1.1.29, 1.1.1.81 | Pseudomonas_E_sp._S36_bc31__testmultiplegenomes.RAST.CDS.3149 or Pseudomonas_E_sp._S36_bc31__testmultiplegenomes.RAST.CDS.5274 | -
ATP:L-homoserine O-phosphotransferase | ATP + L-Homoserine → ADP + H+ + O-Phospho-L-homoserine | cytosol_0 | 2.7.1.39 | Pseudomonas_E_sp._S36_bc31__testmultiplegenomes.RAST.CDS.2254 or Pseudomonas_E_sp._S36_bc31__testmultiplegenomes.RAST.CDS.4078 | -
O phospho L homoserine phosphate lyase adding waterL threonine forming | H2O + O-Phospho-L-homoserine → Phosphate + L-Threonine | cytosol_0 | 4.2.3.1, 4.2.99.2 | Pseudomonas_E_sp._S36_bc31__testmultiplegenomes.RAST.CDS.3050 | -
L threonine ammonia lyase 2 oxobutanoate forming | L-Threonine → NH3 + 2-Oxobutyrate | cytosol_0 | 4.3.1.19 | Pseudomonas_E_sp._S36_bc31__testmultiplegenomes.RAST.CDS.925 or Pseudomonas_E_sp._S36_bc31__testmultiplegenomes.RAST.CDS.4567 | -
O phospho L serine phosphohydrolase | H2O + phosphoserine → Phosphate + L-Serine | cytosol_0 | 3.1.3.3 | Pseudomonas_E_sp._S36_bc31__testmultiplegenomes.RAST.CDS.748 or (Pseudomonas_E_sp._S36_bc31__testmultiplegenomes.RAST.CDS.2340 or Pseudomonas_E_sp._S36_bc31__testmultiplegenomes.RAST.CDS.4589 or Pseudomonas_E_sp._S36_bc31__testmultiplegenomes.RAST.CDS.2254 or Pseudomonas_E_sp._S36_bc31__testmultiplegenomes.RAST.CDS.4569 or Pseudomonas_E_sp._S36_bc31__testmultiplegenomes.RAST.CDS.3609) | -
L cystathionine cysteine lyase deaminating 2 oxobutanoate forming | H2O + Cystathionine → NH3 + L-Cysteine + 2-Oxobutyrate | cytosol_0 | 4.4.1.1 | Pseudomonas_E_sp._S36_bc31__testmultiplegenomes.RAST.CDS.1660 | -
D-serine ammonia-lyase | D-Serine → NH3 + Pyruvate | cytosol_0 | 4.3.1.18 | Pseudomonas_E_sp._S36_bc31__testmultiplegenomes.RAST.CDS.1282 | -
choline dehydrogenase | NAD + Choline ⇌ NADH + H+ + Betaine aldehyde | cytosol_0 | 1.1.1.1 | Pseudomonas_E_sp._S36_bc31__testmultiplegenomes.RAST.CDS.4695 or (Pseudomonas_E_sp._S36_bc31__testmultiplegenomes.RAST.CDS.724 or Pseudomonas_E_sp._S36_bc31__testmultiplegenomes.RAST.CDS.4840 or Pseudomonas_E_sp._S36_bc31__testmultiplegenomes.RAST.CDS.2756 or Pseudomonas_E_sp._S36_bc31__testmultiplegenomes.RAST.CDS.1508 or Pseudomonas_E_sp._S36_bc31__testmultiplegenomes.RAST.CDS.6061 or Pseudomonas_E_sp._S36_bc31__testmultiplegenomes.RAST.CDS.1652) | -
p-cumic alcohol:NAD+ oxidoreductase | H2O + NAD + Betaine aldehyde → NADH + 2 H+ + BET | cytosol_0 | 1.2.1.8 | Pseudomonas_E_sp._S36_bc31__testmultiplegenomes.RAST.CDS.4697 or Pseudomonas_E_sp._S36_bc31__testmultiplegenomes.RAST.CDS.4696 | -
p-Cumic alcohol:NADP+ oxidoreductase | H2O + NADP + Betaine aldehyde → NADPH + 2 H+ + BET | cytosol_0 | 1.2.1.8 | Pseudomonas_E_sp._S36_bc31__testmultiplegenomes.RAST.CDS.4697 or Pseudomonas_E_sp._S36_bc31__testmultiplegenomes.RAST.CDS.4696 | -

Subsystem: Glycine, serine and threonine metabolism